Methionine Metabolism in an organism or community that the file does not name
Subsystem of carveme_model (zimmmermann-kogadeeva-group/GEMsembler), a genome-scale metabolic model of an organism or community that the file does not name. It holds 27 reactions and 23 genes.
The model file names no subsystems; reactions are grouped by the subsystem or pathway that their identifiers have in BiGG, VMH, KEGG or MetaCyc, so a group may be only a fragment of its pathway.

- 1,2-Dihydroxy-5-(methylthio)pent-1-en-3-one + O2 => 4-Methylthio-2-oxobutanoate + Formate + H+ in the cytosol. Acireductone dioxygenase (EC 1.13.11.54), no gene assigned.
- 4-Methylthio-2-oxobutanoate + L-Glutamate <=> 2-Oxoglutarate + H+ + L-Methionine in the cytosol. Methionine transaminase (EC 2.6.1.5, 2.6.1.57), encoded by WP_003643296.1.
- ATP + H2O + L-Methionine => S-Adenosyl-L-methionine + Phosphate + Diphosphate in the cytosol. Methionine adenosyltransferase (EC 2.5.1.6), encoded by WP_011101345.1.
- S-Adenosyl-L-methionine + Cytosine <=> 5-Methylcytosine + S-Adenosyl-L-homocysteine + H+ in the cytosol. Cytosine 5 methyltransferase (EC 2.1.1.37), no gene assigned.
- S-Adenosyl-L-homocysteine + H2O => Adenine + S-Ribosyl-L-homocysteine in the cytosol. S-adenosylhomocysteine nucleosidase (EC 3.2.2.9), encoded by WP_003644605.1.
- S-Ribosyl-L-homocysteine => 4,5-dihydroxy-2,3-pentanedione + L-Homocysteine in the cytosol. S-ribosylhomocysteine cleavage enzyme (EC 4.4.1.21), encoded by WP_003641031.1.
- S-Adenosyl-L-homocysteine + H2O <=> Adenosine + L-Homocysteine in the cytosol. Adenosylhomocysteinase (EC 3.3.1.1), no gene assigned.
- L-Homocysteine + L-Serine => L-Cystathionine + H2O in the cytosol. Cystathionine beta synthase (EC 4.2.1.22), encoded by WP_003641836.1.
- L-Cystathionine + H2O => 2-Oxobutanoate + L-Cysteine + Ammonium in the cytosol. Cystathionine g lyase (EC 4.4.1.1), encoded by WP_011100941.1.
- O Acetyl L homoserine + L-Cysteine <=> Acetate + L-Cystathionine + H+ in the cytosol. Metb1 (rev) (EC 2.5.1.48), encoded by WP_011100941.1.
- L-Cystathionine + H2O => L-Homocysteine + Ammonium + Pyruvate in the cytosol. Cystathionine b-lyase (EC 4.4.1.8), encoded by WP_003642565.1 or WP_003642879.1 or WP_011100941.1 or WP_011101954.1.
- S-Adenosyl-L-methionine + L-Homocysteine => S-Adenosyl-L-homocysteine + H+ + L-Methionine in the cytosol. Homocysteine S-methyltransferase (EC 2.1.1.10), encoded by WP_003644613.1 or WP_011101343.1.
- H2O + L-Methionine => 2-Oxobutanoate + Methanethiol + Ammonium in the cytosol. Methionine g lyase (EC 4.4.1.11), encoded by WP_011100941.1.
- Hydrogen peroxide + L-Methionine => H2O + L-Methionine Sulfoxide in the cytosol. Methionine oxidation (spontaneous), spontaneous (no gene).
- L-Methionine Sulfoxide + Reduced thioredoxin => H2O + L-Methionine + Oxidized thioredoxin in the cytosol. L-methionine-S-oxide reductase (EC 1.8.4.13, 1.8.4.14), encoded by WP_003640552.1 or WP_003641476.1 or WP_003641528.1 or WP_003642657.1 or WP_003643543.1 or WP_003644244.1 or WP_003644417.1 or (WP_003641476.1 and WP_003642657.1).
- L-Homocysteine + 5 Methyltetrahydropteroyltri L glutamate C25H36N8O12 <=> Tetrahydropteroyltri L glutamate C24H34N8O12 + L-Methionine in the cytosol. MS_1, no gene assigned.
- L-Homocysteine + S-Methyl-L-methionine => H+ + 2 L-Methionine in the cytosol. Homocysteine Methyltransferase (EC 2.1.1.10), encoded by WP_011101343.1.
- 5-Methyltetrahydrofolate + L-Homocysteine => H+ + L-Methionine + 5,6,7,8-Tetrahydrofolate in the cytosol. Methionine synthase (EC 2.1.1.13), encoded by WP_011101377.1 or WP_011102105.1.
- L-Homocysteine + 5 Methyltetrahydropteroyltri L glutamate C25H36N8O12 => Tetrahydropteroyltri L glutamate C24H34N8O12 + L-Methionine in the cytosol. 5 methyltetrahydropteroyltriglutamate homocysteine S methyltransferase (EC 2.1.1.14), encoded by WP_011102105.1.
- Hydrogen sulfide + O-Succinyl-L-homoserine <=> L-Homocysteine + Succinate + H+ in the cytosol. O succinylhomoserine lyase  H2S (EC 2.5.1.-, 2.5.1.48), encoded by WP_011101860.1.
- Hydrogen sulfide + O-Succinyl-L-homoserine <=> H+ + L-Homocysteine + Succinate in the cytosol. O-succinylhomoserine lyase (H2S) (EC 2.5.1.-, 2.5.1.48), encoded by WP_011100941.1 or WP_011101818.1.
- L-Cysteine + O-Succinyl-L-homoserine => L-Cystathionine + H+ + Succinate in the cytosol. O-succinylhomoserine lyase (L-cysteine) (EC 2.5.1.48), encoded by WP_011100941.1 or WP_011101860.1.
- Acetyl-CoA + L-Homoserine => O Acetyl L homoserine + CoA in the cytosol. Homoserine O trans acetylase (EC 2.3.1.31), encoded by WP_011101818.1 or WP_011101819.1.
- O Acetyl L homoserine + Hydrogen sulfide => Acetate + H+ + L-Homocysteine in the cytosol. O acetylhomoserine  thiol  lyase (EC 2.5.1.49), encoded by WP_011100941.1 or WP_011101818.1.
- L-Homoserine + Succinyl-CoA => CoA + O-Succinyl-L-homoserine in the cytosol. Homoserine O-succinyltransferase (EC 2.3.1.46), encoded by WP_011101819.1.
- H2O + O-Succinyl-L-homoserine => 2-Oxobutanoate + H+ + Ammonium + Succinate in the cytosol. O succinylhomoserine lyase  elimination   reversible (EC 2.5.1.48, 4.2.99.9), encoded by WP_011100941.1 or WP_011101860.1.
- L-methionine-R-sulfoxide + Reduced thioredoxin => H2O + L-Methionine + Oxidized thioredoxin in the cytosol. L-methionine-R-sulfoxide reductase (EC 1.8.4.14), encoded by WP_003641476.1 or WP_003641528.1 or WP_003642657.1 or WP_003643543.1 or WP_003644417.1 or (WP_003641476.1 and WP_003641528.1) or (WP_003641476.1 and WP_003642657.1).